Propanoate metabolism - Magnetospirillum gryphiswaldense MSR-1 v2
KEGG pathway mgy00640
Organism: Magnetospirillum gryphiswaldense MSR-1 v2 (Prokaryotes > Bacteria > Alphaproteobacteria > Magnetospirillum)
Projected from a reference pathway through KEGG orthologs, so not all of it need apply to this organism.
Only part of this genome's gene assignments is listed here.
Class: Metabolism > Carbohydrate metabolism

## Propanoyl-CoA metabolism, propanoyl-CoA => succinyl-CoA (module M00741, partly present)
Step 1: Propanoyl-CoA => (S)-Methylmalonyl-CoA. ATP + Propanoyl-CoA + HCO3- <=> ADP + Orthophosphate + (S)-Methylmalonyl-CoA (R01859, EC 6.4.1.3). Catalysed by propionyl-CoA carboxylase alpha subunit: accC (MGMSRv2__3151); propionyl-CoA carboxylase beta subunit: yqjD (MGMSRv2__3152).
Step 2: (S)-Methylmalonyl-CoA <=> (R)-Methylmalonyl-CoA. Reaction R02765.
Step 3: (R)-Methylmalonyl-CoA <=> Succinyl-CoA (R00833, EC 5.4.99.2). Catalysed by methylmalonyl-CoA mutase: bhbA (MGMSRv2__3255).

## Further reactions
* Propanoyl-CoA <=> Propenoyl-CoA. Electron-transferring flavoprotein + Propanoyl-CoA <=> Reduced electron-transferring flavoprotein + Propenoyl-CoA (R04432, EC 1.3.8.1). Catalysed by butyryl-CoA dehydrogenase: MGMSRv2__0193.
* Propenoyl-CoA <=> 3-Hydroxypropionyl-CoA. 3-Hydroxypropionyl-CoA <=> Propenoyl-CoA + H2O (R03045, EC 4.2.1.17). Catalysed by enoyl-CoA hydratase: paaF (MGMSRv2__2895), paaF (MGMSRv2__3173).
* (Z)-But-2-ene-1,2,3-tricarboxylate <=> (2S,3R)-3-Hydroxybutane-1,2,3-tricarboxylate. (2S,3R)-3-Hydroxybutane-1,2,3-tricarboxylate <=> (Z)-But-2-ene-1,2,3-tricarboxylate + H2O (R04425, EC 4.2.1.99). Catalysed by aconitate hydratase 2 / 2-methylisocitrate dehydratase: acnB (MGMSRv2__3179); aconitate hydratase A / 2-methylisocitrate dehydratase: acnA (MGMSRv2__1685).
* Propanoyl-CoA <=> Propionyladenylate. Propionyladenylate + CoA <=> AMP + Propanoyl-CoA (R00926, EC 6.2.1.1). Catalysed by acetyl-CoA synthetase: acsA (MGMSRv2__1573), MGMSRv2__1853, acsA (MGMSRv2__2794), acs (MGMSRv2__3927).
* Propionyladenylate <=> Propanoate. ATP + Propanoate <=> Diphosphate + Propionyladenylate (R01354, EC 6.2.1.1). Catalysed by acetyl-CoA synthetase: acsA, MGMSRv2__1853, acs.
* Propanoyl-CoA => 2-Oxobutanoate. 2 Oxidized ferredoxin + 2-Oxobutanoate + CoA <=> 2 Reduced ferredoxin + Propanoyl-CoA + CO2 + 2 H+ (R01199, EC 1.2.7.1). Catalysed by pyruvate ferredoxin oxidoreductase alpha subunit: porA (MGMSRv2__1070); pyruvate ferredoxin oxidoreductase beta subunit: porB (MGMSRv2__1069); pyruvate ferredoxin oxidoreductase gamma subunit: porC (MGMSRv2__1071).
* Propanoyl phosphate <=> Propanoyl-CoA. Propanoyl-CoA + Orthophosphate <=> Propanoyl phosphate + CoA (R00921, EC 2.3.1.8). Catalysed by phosphate acetyltransferase: MGMSRv2__1018.
* Propanoate <=> Propanoyl phosphate. ATP + Propanoate <=> ADP + Propanoyl phosphate (R01353, EC 2.7.2.1). Catalysed by acetate kinase: ackA (MGMSRv2__1019).
* Acetyl-CoA => Malonyl-CoA. ATP + Acetyl-CoA + HCO3- <=> ADP + Orthophosphate + Malonyl-CoA (R00742, EC 6.4.1.2). Catalysed by acetyl-CoA carboxylase, biotin carboxylase subunit: accC (MGMSRv2__0538); acetyl-CoA carboxylase carboxyl transferase subunit alpha: accA (MGMSRv2__3026); acetyl-CoA carboxylase carboxyl transferase subunit beta: accD (MGMSRv2__1745); acetyl-CoA carboxylase biotin carboxyl carrier protein: accB (MGMSRv2__0539).
* Malonyl-CoA => Acetyl-CoA. Malonyl-CoA <=> Acetyl-CoA + CO2 (R00233, EC 4.1.1.9). Catalysed by malonyl-CoA decarboxylase: matA (MGMSRv2__1336).
* Succinate <=> Succinyl-CoA. ATP + Succinate + CoA <=> ADP + Orthophosphate + Succinyl-CoA (R00405, EC 6.2.1.5). Catalysed by succinyl-CoA synthetase alpha subunit: sucD (MGMSRv2__3604); succinyl-CoA synthetase beta subunit: sucC (MGMSRv2__3605).
* Methylglyoxal => Hydroxyacetone. Methylglyoxal + NADPH + H+ <=> Hydroxyacetone + NADP+ (R02528, EC 1.1.1.-). Catalysed by NADP-dependent alcohol dehydrogenase: yqhD (MGMSRv2__0901).
